Polyketide sugar unit biosynthesis in Synechocystis sp. PCC 6803
Subsystem of Path2Models BMID000000142694, a genome-scale metabolic model of Synechocystis sp. PCC 6803. It holds 4 reactions and 12 genes.
The model assigns no subsystems; reactions are grouped by the KEGG pathway of their KEGG reaction, so a group may be only a fragment of its pathway. Arrows are two-way because the pipeline did not curate directions.

1. dTDP-6-deoxy-L-talose:NADP+ 4-oxidoreductase, EC 1.1.1.133, 1.1.1.134
   H(+) + dTDP-4-dehydro-6-deoxy-L-mannose(2-) + NADPH <-> NADP(+) + dTDP-6-deoxy-beta-L-mannose  (intracellular)
   Genes: MYO_1450 or MetaCyc_GJOT_44_MONOMER or MetaCyc_GJOT_332_MONOMER
   KEGG R02776, R02777

2. dTDP-4-dehydro-6-deoxy-D-glucose 3,5-epimerase, EC 5.1.3.13
   dTDP-4-dehydro-6-deoxy-L-mannose(2-) <-> dTDP-4-dehydro-6-deoxy-alpha-D-glucose  (intracellular)
   Genes: MYO_120370 or MYO_13310 or MetaCyc_GJOT_2047_MONOMER
   KEGG R06514

3. dTDPglucose 4,6-hydro-lyase, EC 4.2.1.46
   H2O + dTDP-4-dehydro-6-deoxy-alpha-D-glucose <-> dTDP-alpha-D-glucose  (intracellular)
   Genes: MYO_115490 or MYO_125810 or MetaCyc_GJOT_1554_MONOMER or MetaCyc_GJOT_2601_MONOMER
   KEGG R06513

4. dTTP:alpha-D-glucose-1-phosphate thymidylyltransferase, EC 2.7.7.24, 2.7.7.33
   H(+) + diphosphate(3-) + dTDP-alpha-D-glucose <-> H(+) + dTTP(3-) + alpha-D-glucose 1-phosphate(2-)  (intracellular)
   Genes: MYO_122790 or MetaCyc_GJOT_2293_MONOMER
   KEGG R02328